Pentose and glucuronate interconversions in Streptococcus pneumoniae 459 5
Subsystem of AGORA2 Streptococcus pneumoniae 459 5, a genome-scale metabolic model of Streptococcus pneumoniae 459 5, version 2.01. It holds 6 reactions and 4 genes.

reaction | equation | compartment | EC | gene rule | PMID
ABTOXy: L-arabinitol:NADP oxidoreductase | L-arabinitol + Nicotinamide adenine dinucleotide phosphate <-> L-arabinose + proton + Nicotinamide adenine dinucleotide phosphate - reduced | cytosol | 1.1.1.21 | CGSSP4595_RS10055 | -
ARAI: L-arabinose isomerase | L-arabinose <-> L-Ribulose | cytosol | 5.3.1.4 | - | -
DDGLK: 2-dehydro-3-deoxygluconokinase | 2-Dehydro-3-deoxy-D-gluconate + ATP -> 2-Dehydro-3-deoxy-D-gluconate 6-phosphate + ADP + proton | cytosol | 2.7.1.178, 2.7.1.45 | CGSSP4595_RS04570 | -
RB5PE: L-ribulose-5-phosphate 3-epimerase | L-Ribulose 5-phosphate <-> L-Xylulose 5-phosphate | cytosol | 5.1.3.22, 5.-.-.- | 497980.3.1970_38.peg | -
RBP4E: L-ribulose-phosphate 4-epimerase | L-Ribulose 5-phosphate <-> D-xylulose 5-phosphate(2-) | cytosol | 5.1.3.4 | CGSSP4595_RS13005 | -
XYLI1: xylose isomerase | aldehydo-D-xylose <-> D-xylulose | cytosol | 5.3.1.5 | - | -